Reactions with no subsystem in an organism or community that the file does not name (part 2 of 3)
Subsystem of E. coli MG1655 (complicatedZ/CGP), a genome-scale metabolic model of an organism or community that the file does not name. It holds 390 reactions and 295 genes.

123. glycerol-3-phosphate acyltransferase (C18:1), EC 2.3.1.15
   2 H+ + Glycerol-3-phosphate + Octadecenoyl-ACP → ACP + 1-octadec-11-enoyl-sn-glycerol 3-phosphate  (cytosol)
   Genes: JFOAJCFA_04267

124. 1-octadec-7-enoyl-sn-glycerol 3-phosphate O-acyltransferase (n-C18:1), EC 2.3.1.51
   H+ + Octadecenoyl-ACP + 1-octadec-11-enoyl-sn-glycerol 3-phosphate → ACP + 1,2-dioctadec-11-enoyl-sn-glycerol 3-phosphate  (cytosol)
   Genes: JFOAJCFA_03177

125. diacylglycerol kinase (n-C18:1), EC 2.7.1.107
   ATP + 1,2-Diacyl-sn-glycerol dioctadec-11-enoyl ⇌ ADP + 1,2-dioctadec-11-enoyl-sn-glycerol 3-phosphate  (cytosol)
   Genes: JFOAJCFA_04268

126. CDP-diacylglycerol synthetase (n-C18:1), EC 2.7.7.41
   CTP + 1,2-dioctadec-11-enoyl-sn-glycerol 3-phosphate → PPi + H+ + CDP-1,2-dioctadec-11-enoylglycerol  (cytosol)
   Genes: JFOAJCFA_01494 or JFOAJCFA_00182

127. CDP-Diacylglycerol pyrophostatase (n-C18:1), EC 3.6.1.26
   H2O + CDP-1,2-dioctadec-11-enoylglycerol → CMP + H+ + 1,2-dioctadec-11-enoyl-sn-glycerol 3-phosphate  (cytosol)
   Genes: JFOAJCFA_04127

128. Phosphatidylserine syntase (n-C18:1), EC 2.7.8.8
   L-Serine + CDP-1,2-dioctadec-11-enoylglycerol → CMP + 2 H+ + phosphatidylserine dioctadec-11-enoyl  (cytosol)
   Genes: JFOAJCFA_02737

129. Phosphatidylserine decarboxylase (n-C18:1), EC 4.1.1.65
   2 H+ + phosphatidylserine dioctadec-11-enoyl → CO2 + phosphatidylethanolamine dioctadec-11-enoyl  (cytosol)
   Genes: JFOAJCFA_04408

130. Phosphatidylglycerol synthase (n-C14:1), EC 2.7.8.5
   Glycerol-3-phosphate + CDP-1,2-ditetradec-7-enoylglycerol ⇌ CMP + Phosphatidylglycerophosphate ditetradec-7-enoyl  (cytosol)
   Genes: JFOAJCFA_02020

131. phosphatidylglycerol phosphate phosphatase (n-C14:1), EC 3.1.3.27
   H2O + Phosphatidylglycerophosphate ditetradec-7-enoyl → Phosphate + H+ + Phosphatidylglycerol ditetradec-7-enoyl  (cytosol)
   Genes: JFOAJCFA_00450 or JFOAJCFA_01359

132. Lysophospholipase L2 (2-acylglycerophosphotidate, n-C14:0), EC 3.1.1.5
   H2O + 2-tetradecanoyl-sn-glycerol 3-phosphate ⇌ 2 H+ + Glycerol-3-phosphate + Myristic acid  (cytosol)
   Genes: JFOAJCFA_04019

133. Glycerophosphodiester phosphodiesterase (Glycerophosphoserine), EC 3.1.4.46
   H2O + Glycerophosphoserine ⇌ L-Serine + H+ + Glycerol-3-phosphate  (cytosol)
   Genes: JFOAJCFA_03622

134. isohexadecanoyl-CDPdiacylglycerol-serine O-phosphatidyltransferase, EC 2.7.8.8
   L-Serine + CDP-1,2-diisohexadecanoylglycerol → CMP + 2 H+ + Diisohexadecanoylphosphatidylserine  (cytosol)
   Genes: JFOAJCFA_02737

135. isohexadecanoyl-phosphatidylserine decarboxylase, EC 4.1.1.65
   2 H+ + Diisohexadecanoylphosphatidylserine → CO2 + Diisohexadecanoylphosphatidylethanolamine  (cytosol)
   Genes: JFOAJCFA_04408

136. isotetradecanoyl-CDPdiacylglycerol-serine O-phosphatidyltransferase, EC 2.7.8.8
   L-Serine + CDP-1,2-diisotetradecanoylglycerol → CMP + 2 H+ + Diisotetradecanoylphosphatidylserine  (cytosol)
   Genes: JFOAJCFA_02737

137. isotetradecanoyl-phosphatidylserine decarboxylase, EC 4.1.1.65
   2 H+ + Diisotetradecanoylphosphatidylserine → CO2 + Diisotetradecanoylphosphatidylethanolamine  (cytosol)
   Genes: JFOAJCFA_04408

138. Phosphatidylserine syntase (n-C16:1), EC 2.7.8.8
   L-Serine + CDP-1,2-dihexadec-9-enoylglycerol → CMP + 2 H+ + phosphatidylserine dihexadec-9-enoyl  (cytosol)
   Genes: JFOAJCFA_02737

139. Phosphatidylserine decarboxylase (n-C16:1), EC 4.1.1.65
   2 H+ + phosphatidylserine dihexadec-9-enoyl → CO2 + phosphatidylethanolamine dihexadec-9enoyl  (cytosol)
   Genes: JFOAJCFA_04408

140. anteisopentadecanoyl-CDPdiacylglycerol-serine O-phosphatidyltransferase, EC 2.7.8.8
   L-Serine + CDP-1,2-dianteisopentadecanoylglycerol → CMP + 2 H+ + Dianteisopentadecanoylphosphatidylserine  (cytosol)
   Genes: JFOAJCFA_02737

141. anteisopentadecanoyl-phosphatidylserine decarboxylase, EC 4.1.1.65
   2 H+ + Dianteisopentadecanoylphosphatidylserine → CO2 + Dianteisopentadecanoylphosphatidylethanolamine  (cytosol)
   Genes: JFOAJCFA_04408

142. anteisoheptadecanoyl-CDPdiacylglycerol-serine O-phosphatidyltransferase, EC 2.7.8.8
   L-Serine + CDP-1,2-dianteisoheptadecanoylglycerol → CMP + 2 H+ + Dianteisoheptadecanoylphosphatidylserine  (cytosol)
   Genes: JFOAJCFA_02737

143. anteisoheptadecanoyl-phosphatidylserine decarboxylase, EC 4.1.1.65
   2 H+ + Dianteisoheptadecanoylphosphatidylserine → CO2 + Dianteisoheptadecanoylphosphatidylethanolamine  (cytosol)
   Genes: JFOAJCFA_04408

144. Phosphatidylserine syntase (n-C18:0), EC 2.7.8.8
   L-Serine + CDP-1,2-dioctadecanoylglycerol → CMP + 2 H+ + phosphatidylserine dioctadecanoyl  (cytosol)
   Genes: JFOAJCFA_02737

145. Phosphatidylserine decarboxylase (n-C18:0), EC 4.1.1.65
   2 H+ + phosphatidylserine dioctadecanoyl → CO2 + phosphatidylethanolamine dioctadecanoyl  (cytosol)
   Genes: JFOAJCFA_04408

146. Phosphatidylserine syntase (n-C12:0), EC 2.7.8.8
   L-Serine + CDP-1,2-didodecanoylglycerol → CMP + 2 H+ + phosphatidylserine didodecanoyl  (cytosol)
   Genes: JFOAJCFA_02737

147. Phosphatidylserine decarboxylase (n-C12:0), EC 4.1.1.65
   2 H+ + phosphatidylserine didodecanoyl → CO2 + phosphatidylethanolamine didodecanoyl  (cytosol)
   Genes: JFOAJCFA_04408

148. isopentadecanoyl-CDPdiacylglycerol-serine O-phosphatidyltransferase, EC 2.7.8.8
   L-Serine + CDP-1,2-diisopentadecanoylglycerol → CMP + 2 H+ + Diisopentadecanoylphosphatidylserine  (cytosol)
   Genes: JFOAJCFA_02737

149. isopentadecanoyl-phosphatidylserine decarboxylase, EC 4.1.1.65
   2 H+ + Diisopentadecanoylphosphatidylserine → CO2 + Diisopentadecanoylphosphatidylethanolamine  (cytosol)
   Genes: JFOAJCFA_04408

150. isoheptadecanoyl-CDPdiacylglycerol-serine O-phosphatidyltransferase, EC 2.7.8.8
   L-Serine + CDP-1,2-diisoheptadecanoylglycerol → CMP + 2 H+ + Diisoheptadecanoylphosphatidylserine  (cytosol)
   Genes: JFOAJCFA_02737

151. isoheptadecanoyl-phosphatidylserine decarboxylase, EC 4.1.1.65
   2 H+ + Diisoheptadecanoylphosphatidylserine → CO2 + Diisoheptadecanoylphosphatidylethanolamine  (cytosol)
   Genes: JFOAJCFA_04408

152. Phosphatidylserine syntase (n-C14:1), EC 2.7.8.8
   L-Serine + CDP-1,2-ditetradec-7-enoylglycerol → CMP + 2 H+ + phosphatidylserine ditetradec-7-enoyl  (cytosol)
   Genes: JFOAJCFA_02737

153. Phosphatidylserine decarboxylase (n-C14:1), EC 4.1.1.65
   2 H+ + phosphatidylserine ditetradec-7-enoyl → CO2 + phosphatidylethanolamine ditetradec-7-enoyl  (cytosol)
   Genes: JFOAJCFA_04408

154. Phosphatidylserine syntase (n-C16:0), EC 2.7.8.8
   L-Serine + CDP-1,2-dihexadecanoylglycerol → CMP + 2 H+ + phosphatidylserine dihexadecanoyl  (cytosol)
   Genes: JFOAJCFA_02737

155. Phosphatidylserine decarboxylase (n-C16:0), EC 4.1.1.65
   2 H+ + phosphatidylserine dihexadecanoyl → CO2 + phosphatidylethanolamine dihexadecanoyl  (cytosol)
   Genes: JFOAJCFA_04408

156. anteisoheptadecanoyl-glycerol-3-phosphate O-acyltransferase, EC 2.3.1.15
   Glycerol-3-phosphate + fa12coa → CoA + 1-anteisoheptadecanoyl-sn-glycerol 3-phosphate  (cytosol)
   Genes: JFOAJCFA_04267

157. glycerol-3-phosphate: acyl-coa acyltransferase (16:0), EC 2.3.1.15
   H+ + Glycerol-3-phosphate + Palmitoyl-CoA → CoA + 1-hexadecanoyl-sn-glycerol 3-phosphate  (cytosol)
   Genes: JFOAJCFA_04267

158. anteisoheptadecanoyl-CDPdiacylglycerol:sn-glycerol-3-phosphate 3-phosphatidyltransferase, EC 2.7.8.5
   Glycerol-3-phosphate + CDP-1,2-dianteisoheptadecanoylglycerol ⇌ CMP + Dianteisoheptadecanoylphosphatidylglycerophosphate  (cytosol)
   Genes: JFOAJCFA_02020

159. anteisoheptadecanoyl-Phosphatidylglycerophosphate phosphohydrolase, EC 3.1.3.27
   H2O + Dianteisoheptadecanoylphosphatidylglycerophosphate → Phosphate + H+ + Dianteisoheptadecanoylphosphatidylglycerol  (cytosol)
   Genes: JFOAJCFA_00450 or JFOAJCFA_01359

160. isoheptadecanoyl-CDPdiacylglycerol:sn-glycerol-3-phosphate 3-phosphatidyltransferase, EC 2.7.8.5
   Glycerol-3-phosphate + CDP-1,2-diisoheptadecanoylglycerol ⇌ CMP + Diisoheptadecanoylphosphatidylglycerophosphate  (cytosol)
   Genes: JFOAJCFA_02020

161. isoheptadecanoyl-Phosphatidylglycerophosphate phosphohydrolase, EC 3.1.3.27
   H2O + Diisoheptadecanoylphosphatidylglycerophosphate → Phosphate + H+ + Diisoheptadecanoylphosphatidylglycerol  (cytosol)
   Genes: JFOAJCFA_00450 or JFOAJCFA_01359

162. Lysophospholipase L1 (2-acylglycerophosphotidate, n-C16:1) (periplasm), EC 3.1.1.5
   H2O + 1-hexadec-9-enoyl-sn-glycerol 3-phosphate ⇌ 2 H+ + Glycerol-3-phosphate + hexadecenoate  (cytosol)
   Genes: JFOAJCFA_04019

163. isotetradecanoyl-CDPdiacylglycerol:sn-glycerol-3-phosphate 3-phosphatidyltransferase, EC 2.7.8.5
   Glycerol-3-phosphate + CDP-1,2-diisotetradecanoylglycerol ⇌ CMP + Diisotetradecanoylphosphatidylglycerophosphate  (cytosol)
   Genes: JFOAJCFA_02020

164. isotetradecanoyl-Phosphatidylglycerophosphate phosphohydrolase, EC 3.1.3.27
   H2O + Diisotetradecanoylphosphatidylglycerophosphate → Phosphate + H+ + Diisotetradecanoylphosphatidylglycerol  (cytosol)
   Genes: JFOAJCFA_00450 or JFOAJCFA_01359

165. Phosphatidylglycerol synthase (n-C12:0), EC 2.7.8.5
   Glycerol-3-phosphate + CDP-1,2-didodecanoylglycerol ⇌ CMP + Phosphatidylglycerophosphate didodecanoyl  (cytosol)
   Genes: JFOAJCFA_02020

166. phosphatidylglycerol phosphate phosphatase (n-C14:0), EC 3.1.3.27
   H2O + Phosphatidylglycerophosphate didodecanoyl → Phosphate + H+ + Phosphatidylglycerol didodecanoyl  (cytosol)
   Genes: JFOAJCFA_00450 or JFOAJCFA_01359

167. Phosphatidylglycerol synthase (n-C16:1), EC 2.7.8.5
   Glycerol-3-phosphate + CDP-1,2-dihexadec-9-enoylglycerol ⇌ CMP + Phosphatidylglycerophosphate dihexadec-9-enoyl  (cytosol)
   Genes: JFOAJCFA_02020

168. phosphatidylglycerol phosphate phosphatase (n-C16:1), EC 3.1.3.27
   H2O + Phosphatidylglycerophosphate dihexadec-9-enoyl → Phosphate + H+ + Phosphatidylglycerol dihexadec-9-enoyl  (cytosol)
   Genes: JFOAJCFA_00450 or JFOAJCFA_01359

169. Lysophospholipase L1 (2-acylglycerophosphoglycerol, n-C16:1) (periplasm), EC 3.1.1.5
   H2O + 1-Acyl-sn-glycero-3-phosphoglycerol hexadec-9-enoyl ⇌ H+ + Glycerophosphoglycerol + hexadecenoate  (cytosol)
   Genes: JFOAJCFA_04019

170. Glycerophosphodiester phosphodiesterase (Glycerophosphoglycerol), EC 3.1.4.46
   H2O + Glycerophosphoglycerol → H+ + Glycerol-3-phosphate + Glycerol  (cytosol)
   Genes: JFOAJCFA_03622

171. Lysophospholipase L2 (2-acylglycerophosphoglycerol, n-C12:0), EC 3.1.1.5
   H2O + 2-Acyl-sn-glycero-3-phosphoglycerol dodecanoyl ⇌ H+ + ddca + Glycerophosphoglycerol  (cytosol)
   Genes: JFOAJCFA_04019

172. Lysophospholipase L1 (2-acylglycerophosphoethanolamine, n-C12:0) (periplasm), EC 3.1.1.5
   H2O + 1-Acyl-sn-glycero-3-phosphoethanolamine dodecanoyl ⇌ H+ + Glycerophosphoethanolamine + ddca  (cytosol)
   Genes: JFOAJCFA_04019

173. Lysophospholipase L2 (2-acylglycerophosphoethanolamine, n-C18:1), EC 3.1.1.5
   H2O + 2-Acyl-sn-glycero-3-phosphoethanolamine octadec-11-enoyl ⇌ H+ + Glycerophosphoethanolamine + octadecenoate  (cytosol)
   Genes: JFOAJCFA_04019

174. Lysophospholipase L2 (2-acylglycerophosphoethanolamine, n-C18:0), EC 3.1.1.5
   H2O + 2-Acyl-sn-glycero-3-phosphoethanolamine (n-C18:0) ⇌ H+ + Glycerophosphoethanolamine + ocdca  (cytosol)
   Genes: JFOAJCFA_04019

175. Lysophospholipase L1 (2-acylglycerophosphoethanolamine, n-C14:0) (periplasm), EC 3.1.1.5
   H2O + 1-Acyl-sn-glycero-3-phosphoethanolamine tetradecanoyl ⇌ H+ + Glycerophosphoethanolamine + Myristic acid  (cytosol)
   Genes: JFOAJCFA_04019

176. Lysophospholipase L1 (2-acylglycerophosphoethanolamine, n-C16:0) (periplasm), EC 3.1.1.5
   H2O + 1-Acyl-sn-glycero-3-phosphoethanolamine hexadecanoyl ⇌ H+ + Palmitate + Glycerophosphoethanolamine  (cytosol)
   Genes: JFOAJCFA_04019

177. Lysophospholipase L1 (2-acylglycerophosphoglycerol, n-C16:0) (periplasm), EC 3.1.1.5
   H2O + 1-Acyl-sn-glycero-3-phosphoglycerol hexadecanoyl ⇌ H+ + Palmitate + Glycerophosphoglycerol  (cytosol)
   Genes: JFOAJCFA_04019

178. Lysophospholipase L1 (2-acylglycerophosphoglycerol, n-C18:0) (periplasm), EC 3.1.1.5
   H2O + 1-Acyl-sn-glycero-3-phosphoglycerol octadecanoyl ⇌ H+ + ocdca + Glycerophosphoglycerol  (cytosol)
   Genes: JFOAJCFA_04019

179. 2-acyl-glycerophospho-ethanolamine acyltransferase (n-C18:0), EC 2.3.1.40
   ATP + ocdca + 2-Acyl-sn-glycero-3-phosphoethanolamine (n-C18:0) → PPi + AMP + H+ + phosphatidylethanolamine dioctadecanoyl  (cytosol)
   Genes: JFOAJCFA_02991 or JFOAJCFA_02991

180. 2-acyl-glycerophospho-glycerol acyltransferase (n-C18:0), EC 2.3.1.40
   ATP + ocdca + 2-Acyl-sn-glycero-3-phosphoglycerol octadecanoyl → PPi + AMP + H+ + Phosphatidylglycerol dioctadecanoyl  (cytosol)
   Genes: JFOAJCFA_02991 or JFOAJCFA_02991

181. Phospholipase A1 (phosphatidate, n-C18:0) (periplasm), EC 3.1.1.32
   H2O + 1,2-dioctadecanoyl-sn-glycerol 3-phosphate ⇌ H+ + ocdca + 2-octadecanoyl-sn-glycerol 3-phosphate  (cytosol)
   Genes: JFOAJCFA_04015

182. Lysophospholipase L2 (2-acylglycerophosphoglycerol, n-C18:0), EC 3.1.1.5
   H2O + 2-Acyl-sn-glycero-3-phosphoglycerol octadecanoyl ⇌ H+ + ocdca + Glycerophosphoglycerol  (cytosol)
   Genes: JFOAJCFA_04019

183. Lysophospholipase L1 (2-acylglycerophosphoglycerol, n-C14:1) (periplasm), EC 3.1.1.5
   H2O + 1-Acyl-sn-glycero-3-phosphoglycerol tetradec-7-enoyl ⇌ H+ + Glycerophosphoglycerol + tetradecenoate  (cytosol)
   Genes: JFOAJCFA_04019

184. Lysophospholipase L2 (2-acylglycerophosphoglycerol, n-C14:0), EC 3.1.1.5
   H2O + 2-Acyl-sn-glycero-3-phosphoglycerol tetradecanoyl ⇌ H+ + Glycerophosphoglycerol + Myristic acid  (cytosol)
   Genes: JFOAJCFA_04019

185. Lysophospholipase L2 (2-acylglycerophosphoglycerol, n-C18:1), EC 3.1.1.5
   H2O + 2-Acyl-sn-glycero-3-phosphoglycerol octadec-11-enoyl ⇌ H+ + Glycerophosphoglycerol + octadecenoate  (cytosol)
   Genes: JFOAJCFA_04019

186. Lysophospholipase L1 (2-acylglycerophosphoglycerol, n-C12:0) (periplasm), EC 3.1.1.5
   H2O + 1-Acyl-sn-glycero-3-phosphoglycerol dodecanoyl ⇌ H+ + ddca + Glycerophosphoglycerol  (cytosol)
   Genes: JFOAJCFA_04019

187. Lysophospholipase L1 (2-acylglycerophosphoglycerol, n-C14:0) (periplasm), EC 3.1.1.5
   H2O + 1-Acyl-sn-glycero-3-phosphoglycerol tetradecanoyl ⇌ H+ + Glycerophosphoglycerol + Myristic acid  (cytosol)
   Genes: JFOAJCFA_04019

188. Lysophospholipase L1 (2-acylglycerophosphoglycerol, n-C18:1) (periplasm), EC 3.1.1.5
   H2O + 1-Acyl-sn-glycero-3-phosphoglycerol octadec-11-enoyl ⇌ H+ + Glycerophosphoglycerol + octadecenoate  (cytosol)
   Genes: JFOAJCFA_04019

189. Lysophospholipase L2 (2-acylglycerophosphoglycerol, n-C16:1), EC 3.1.1.5
   H2O + 2-Acyl-sn-glycero-3-phosphoglycerol hexadec-9-enoyl ⇌ H+ + Glycerophosphoglycerol + hexadecenoate  (cytosol)
   Genes: JFOAJCFA_04019

190. 2-acyl-glycerophospho-glycerol acyltransferase (n-C16:1), EC 2.3.1.40
   ATP + hexadecenoate + 2-Acyl-sn-glycero-3-phosphoglycerol hexadec-9-enoyl → PPi + AMP + H+ + Phosphatidylglycerol dihexadec-9-enoyl  (cytosol)
   Genes: JFOAJCFA_02991 or JFOAJCFA_02991

191. fatty-acid--CoA ligase (hexadecenoate), peroxisomal
   ATP + CoA + hexadecenoate → PPi + AMP + Hexadecenoyl-CoA  (cytosol)
   Genes: JFOAJCFA_01908

192. Lysophospholipase L2 (2-acylglycerophosphoethanolamine, n-C16:1), EC 3.1.1.5
   H2O + 2-Acyl-sn-glycero-3-phosphoethanolamine hexadec-9-enoyl ⇌ H+ + Glycerophosphoethanolamine + hexadecenoate  (cytosol)
   Genes: JFOAJCFA_04019

193. Lysophospholipase L1 (2-acylglycerophosphoethanolamine, n-C14:1) (periplasm), EC 3.1.1.5
   H2O + 1-Acyl-sn-glycero-3-phosphoethanolamine tetradec-7-enoyl ⇌ H+ + Glycerophosphoethanolamine + tetradecenoate  (cytosol)
   Genes: JFOAJCFA_04019

194. 2-acyl-glycerophospho-ethanolamine acyltransferase (n-C14:1), EC 2.3.1.40
   ATP + tetradecenoate + 2-Acyl-sn-glycero-3-phosphoethanolamine tetradec-7-enoyl → PPi + AMP + H+ + phosphatidylethanolamine ditetradec-7-enoyl  (cytosol)
   Genes: JFOAJCFA_02991 or JFOAJCFA_02991

195. 2-acyl-glycerophospho-glycerol acyltransferase (n-C18:1), EC 2.3.1.40
   ATP + octadecenoate + 2-Acyl-sn-glycero-3-phosphoglycerol octadec-11-enoyl → PPi + AMP + H+ + Phosphatidylglycerol dioctadec-11-enoyl  (cytosol)
   Genes: JFOAJCFA_02991 or JFOAJCFA_02991

196. 2-acyl-glycerophospho-ethanolamine acyltransferase (n-C18:1), EC 2.3.1.40
   ATP + octadecenoate + 2-Acyl-sn-glycero-3-phosphoethanolamine octadec-11-enoyl → PPi + AMP + H+ + phosphatidylethanolamine dioctadec-11-enoyl  (cytosol)
   Genes: JFOAJCFA_02991 or JFOAJCFA_02991

197. fatty-acid--CoA ligase (octadecenoate)
   ATP + CoA + octadecenoate → PPi + AMP + Octadecenoyl-CoA  (cytosol)
   Genes: JFOAJCFA_01908

198. Sulfate adenyltransferase
   H2O + ATP + GTP + Sulfate → Phosphate + PPi + GDP + H+ + APS  (cytosol)
   Genes: JFOAJCFA_02902 and JFOAJCFA_02903

199. L-allo-threonine dehydrogenase
   NADP + L-Allothreonine ⇌ NADPH + H+ + L-2-Amino-acetoacetate  (cytosol)
   Genes: JFOAJCFA_01629

200. O-Succinylbenzoyl-CoA 1,4-dihydroxy-2-naphthoate-lyase, EC 4.1.3.36
   Succinylbenzoyl-CoA → CoA + 1-4-Dihydroxy-2-naphthoate  (cytosol)
   Genes: JFOAJCFA_02396

201. succinate dehyrdogenase
   FADH2 + Ubiquinone-8 → FAD + H+ + Ubiquinol-8  (cytosol)
   Genes: JFOAJCFA_00770 or JFOAJCFA_00771

202. 12-methyl-3-hydroxy-tetra-decanoyl-ACP hydro-lyase, EC 4.2.1.0
   12-methyl-3-hydroxy-tetra-decanoyl-ACP ⇌ H2O + 12-methyl-trans-tetra-dec-2-enoyl-ACP  (cytosol)
   Genes: JFOAJCFA_01017

203. 12-methyl-trans-tetra-dec-2-enoyl-ACP:NAD+ oxidoreductase (A-specific), EC 1.3.1.0
   NADH + H+ + 12-methyl-trans-tetra-dec-2-enoyl-ACP → NAD + 12-methyl-tetra-decanoyl-ACP  (cytosol)
   Genes: JFOAJCFA_01370

204. Lactose galactohydrolase, EC 3.2.1.108, 3.2.1.23
   H2O + LACT ⇌ D-Glucose + Galactose  (cytosol)
   Genes: JFOAJCFA_00369

205. Maltodextrin glucosidase (maltopentaose)
   H2O + Maltopentaose ⇌ D-Glucose + Maltotetraose  (cytosol)
   Genes: JFOAJCFA_00435

206. Maltodextrin glucosidase (maltohexaose)
   H2O + Maltohexaose ⇌ D-Glucose + Maltopentaose  (cytosol)
   Genes: JFOAJCFA_00435

207. D-glucose aldose-ketose-isomerase, EC 5.3.1.5
   D-Glucose ⇌ D-Fructose  (cytosol)
   Genes: JFOAJCFA_03750

208. Amylomaltase (maltohexaose), EC 2.4.1.25
   Maltose + Maltohexaose ⇌ D-Glucose + Maltoheptaose  (cytosol)
   Genes: JFOAJCFA_03589

209. Maltodextrin phosphorylase (maltoheptaose)
   Phosphate + Maltoheptaose ⇌ Glucose-1-phosphate + Maltohexaose  (cytosol)
   Genes: JFOAJCFA_03590

210. Maltodextrin phosphorylase (maltopentaose)
   Phosphate + Maltopentaose ⇌ Glucose-1-phosphate + Maltotetraose  (cytosol)
   Genes: JFOAJCFA_03600 or JFOAJCFA_03590

211. 1,4-alpha-glucan-branching enzyme
   Phosphate + Glycogen ⇌ Glucose-1-phosphate + glycogen(n-1)  (cytosol)
   Genes: JFOAJCFA_03600 or JFOAJCFA_03590

212. Maltodextrin phosphorylase (maltohexaose)
   Phosphate + Maltohexaose ⇌ Glucose-1-phosphate + Maltopentaose  (cytosol)
   Genes: JFOAJCFA_03600 or JFOAJCFA_03590

213. glycogen synthase (ADPGlc), EC 2.4.1.21
   ADPglucose + glycogen(n-1) ⇌ ADP + Glycogen  (cytosol)
   Genes: JFOAJCFA_03601

214. P1,P5-bis(5'-adenosyl)pentaphosphate nucleotidohydrolase (ATP-forming), EC 3.6.1.61
   H2O + Bis(5'-adenosyl) pentaphosphate ⇌ ATP + ADP  (cytosol)
   Genes: JFOAJCFA_00049

215. 8-methyl-3-hydroxy-decanoyl-ACP hydro-lyase, EC 4.2.1.0
   8-methyl-3-hydroxy-decanoyl-ACP ⇌ H2O + 8-methyl-trans-dec-2-enoyl-ACP  (cytosol)
   Genes: JFOAJCFA_01017

216. 8-methyl-trans-dec-2-enoyl-ACP:NAD+ oxidoreductase (A-specific), EC 1.3.1.0
   NADH + H+ + 8-methyl-trans-dec-2-enoyl-ACP → NAD + 8-methyl-decanoyl-ACP  (cytosol)
   Genes: JFOAJCFA_01370

217. Methyltransferase, EC 2.1.1.-
   S-Adenosyl-L-methionine + Tetrahydropteroyltri-L-glutamate → S-Adenosyl-homocysteine + H+ + 5-Methyltetrahydropteroyltri-L-glutamate  (cytosol)
   Genes: JFOAJCFA_04023

218. S-adenosyl-L-methionine:(E)-prop-1-ene-1,2,3-tricarboxylate 2'-O-methyltransferase, EC 2.1.1.144
   S-Adenosyl-L-methionine + trans-Aconitate ⇌ S-Adenosyl-homocysteine + (E)-3-(Methoxycarbonyl)pent-2-enedioate  (cytosol)
   Genes: JFOAJCFA_01607

219. diacylglycerol kinase (n-C14:1), EC 2.7.1.107
   ATP + 1,2-Diacyl-sn-glycerol ditetradec-7-enoyl → ADP + 1,2-ditetradec-7-enoyl-sn-glycerol 3-phosphate  (cytosol)
   Genes: JFOAJCFA_04268

220. CDP-diacylglycerol synthetase (n-C14:1), EC 2.7.7.41
   CTP + 1,2-ditetradec-7-enoyl-sn-glycerol 3-phosphate → PPi + H+ + CDP-1,2-ditetradec-7-enoylglycerol  (cytosol)
   Genes: JFOAJCFA_01494 or JFOAJCFA_00182

221. CDP-Diacylglycerol pyrophostatase (n-C14:1), EC 3.6.1.26
   H2O + CDP-1,2-ditetradec-7-enoylglycerol → CMP + H+ + 1,2-ditetradec-7-enoyl-sn-glycerol 3-phosphate  (cytosol)
   Genes: JFOAJCFA_04127

222. anteisoheptadecanoyl-Diacylglycerol kinase, EC 2.7.1.107
   ATP + 1,2-Dianteisoheptadecanoyl-sn-glycerol ⇌ ADP + 1,2-dianteisoheptadecanoyl-sn-glycerol 3-phosphate  (cytosol)
   Genes: JFOAJCFA_04268

223. anteisoheptadecanoyl-phosphatidate cytidylyltransferase, EC 2.7.7.41
   CTP + 1,2-dianteisoheptadecanoyl-sn-glycerol 3-phosphate → PPi + H+ + CDP-1,2-dianteisoheptadecanoylglycerol  (cytosol)
   Genes: JFOAJCFA_01494 or JFOAJCFA_00182

224. 5-methyl-3-hydroxy-hexanoyl-ACP hydro-lyase, EC 4.2.1.0
   5-methyl-3-hydroxy-hexanoyl-ACP ⇌ H2O + 5-methyl-trans-hex-2-enoyl-ACP  (cytosol)
   Genes: JFOAJCFA_01017 or JFOAJCFA_00187

225. 5-methyl-trans-hex-2-enoyl-ACP:NAD+ oxidoreductase (A-specific), EC 1.3.1.0
   NADH + H+ + 5-methyl-trans-hex-2-enoyl-ACP → NAD + 5-methyl-hexanoyl-ACP  (cytosol)
   Genes: JFOAJCFA_01370

226. FMNH2-dependent monooxygenase (sulfoacetate)
   O2 + FMNH2 + Sulfoacetate → H2O + Glyoxalate + FMN + H+ + Sulfite  (cytosol)
   Genes: JFOAJCFA_00997

227. galactosyltransferase I (LPS core synthesis)
   UDP-glucose + glucosyl-inner core oligosaccharide lipid A ⇌ UDP + galactosyl-glucosyl-inner core oligosaccharide lipid A  (cytosol)
   Genes: JFOAJCFA_03815

228. glucosyltransferase II (LPS core synthesis)
   UDP-glucose + galactosyl-glucosyl-inner core oligosaccharide lipid A ⇌ UDP + glucosyl-galactosyl-glucosyl-inner core oligosaccharide lipid A  (cytosol)
   Genes: JFOAJCFA_03814

229. glucosyltransferase III (LPS core synthesis)
   UDP-glucose + glucosyl-galactosyl-glucosyl-inner core oligosaccharide lipid A ⇌ UDP + glucosyl-glucosyl-galactosyl-glucosyl-inner core oligosaccharide lipid A  (cytosol)
   Genes: JFOAJCFA_03813

230. heptosyltransferase IV (LPS core synthesis)
   ADP-L-glycero-D-manno-heptose + glucosyl-glucosyl-galactosyl-glucosyl-inner core oligosaccharide lipid A ⇌ ADP + core oligosaccharide lipid A  (cytosol)
   Genes: JFOAJCFA_03810

231. 7-methyl-3-hydroxy-octanoyl-ACP hydro-lyase, EC 4.2.1.0
   7-methyl-3-hydroxy-octanoyl-ACP ⇌ H2O + 7-methyl-trans-oct-2-enoyl-ACP  (cytosol)
   Genes: JFOAJCFA_01017 or JFOAJCFA_00187

232. 7-methyl-trans-oct-2-enoyl-ACP:NAD+ oxidoreductase (A-specific), EC 1.3.1.0
   NADH + H+ + 7-methyl-trans-oct-2-enoyl-ACP → NAD + 7-methyl-octanoyl-ACP  (cytosol)
   Genes: JFOAJCFA_01370

233. Spermidine acetyltransferase (N8), EC 2.3.1.57
   Acetyl-CoA + Spermidine → CoA + H+ + N8-Acetylspermidine  (cytosol)
   Genes: JFOAJCFA_01677

234. arsenate reductase
   2 GSH + H+ + Arsenate ⇌ H2O + Oxidized glutathione + Arsenite  (cytosol)
   Genes: JFOAJCFA_01129

235. ATP:L-selenomethione S-adenosyltransferase, EC 2.5.1.6
   H2O + ATP + Selenomethionine → Phosphate + PPi + H+ + Se-Adenosylselenomethionine  (cytosol)
   Genes: JFOAJCFA_03098

236. (S)-Malate:oxygen oxidoreductase, EC 1.1.3.3
   O2 + L-Malate → H2O2 + Oxaloacetate  (cytosol)
   Genes: JFOAJCFA_02338

237. NAD kinase (dTTP), EC 2.7.1.23
   NAD + TTP → NADP + H+ + dTDP  (cytosol)
   Genes: JFOAJCFA_02766

238. rhamnosyltransferase I (LPS core biosynthesis)
   4 H+ + dTDP-rhamnose + kdo-phospho-heptosyl-phospho-heptosyl-heptosyl-kdo2-lipidA ⇌ dTDP + inner core oligosaccharide lipid A  (cytosol)
   Genes: JFOAJCFA_03816

239. palmitoyl-lipoteichoic acid synthesis (n=24), linked, N-acetylglucosamine substituted, EC 2.7.8.-
   24 UDP-N-acetylglucosamine + Palmitoyllipoteichoic acid (n=24), linked, unsubstituted ⇌ 24 UDP + Palmitoyllipoteichoic acid (n=24), linked, N-acetyl-D-glucosamine  (cytosol)
   Genes: JFOAJCFA_03976

240. methionyl aminopeptidase
   H2O + gly-pro-L → Glycine + L-Proline  (cytosol)
   Genes: JFOAJCFA_04582 or JFOAJCFA_00886 or JFOAJCFA_02668 or JFOAJCFA_00994 or JFOAJCFA_00173 or JFOAJCFA_02520 or JFOAJCFA_04507 or JFOAJCFA_04582 or JFOAJCFA_00886

241. proline oxidase, EC 1.5.1.2
   L-Proline + Ubiquinone-8 → H+ + 1-Pyrroline-5-carboxylate + Ubiquinol-8  (cytosol)
   Genes: JFOAJCFA_01080

242. FACOAL150(anteiso), EC 6.2.1.3
   ATP + CoA + fa4 → PPi + AMP + fa4coa  (cytosol)
   Genes: JFOAJCFA_01908

243. UDP-N-acetyl-D-mannosaminuronic acid transferase
   Undecaprenyl diphospho N-acetyl-glucosamine + UDP-N-acetyl-D-mannosaminouronate ⇌ UDP + Undecaprenyl-diphospho-N-acetylglucosamine-N-acetylmannosaminuronate  (cytosol)
   Genes: JFOAJCFA_03987

244. N-Acetyl-D-glucosamine(anhydrous)N-Acetylmuramyl-tetrapeptide beta -1,4-N-acetylglucosaminidase
   H2O + N-Acetyl-D-glucosamine(anhydrous)N-Acetylmuramyl-tetrapeptide ⇌ N-Acetyl-D-glucosamine + 1,6-anhydrous-N-Acetylmuramyl-tetrapeptide  (cytosol)
   Genes: JFOAJCFA_01173

245. anhydrous-N-Acetylmuramyl-tetrapeptide amidase
   H2O + 1,6-anhydrous-N-Acetylmuramyl-tetrapeptide ⇌ L-alanine-D-glutamate-meso-2,6-diaminoheptanedioate-D-alanine + 1,6-anhydrous-N-Acetylmuramate  (cytosol)
   Genes: JFOAJCFA_04417 or JFOAJCFA_02971 or JFOAJCFA_00927 or JFOAJCFA_02571 or JFOAJCFA_00115 or JFOAJCFA_00927

246. UDP-N-acetylmuramate:L-alanyl-gamma-D-glutamyl-meso-diaminopimelate-D-alanine ligase
   ATP + UDP-MurNAc + L-alanine-D-glutamate-meso-2,6-diaminoheptanedioate-D-alanine → ADP + Phosphate + H+ + UDP-N-acetylmuramoyl-L-alanyl-D-gamma-glutamyl-meso-2,6-diaminopimelate-D-alanine  (cytosol)
   Genes: JFOAJCFA_04481

247. UDP-N-acetylmuramoyl-L-alanyl-D-gamma-glutamyl-meso-2,6-diaminopimelate-D-alanine L,D-carboxypeptidase
   H2O + UDP-N-acetylmuramoyl-L-alanyl-D-gamma-glutamyl-meso-2,6-diaminopimelate-D-alanine ⇌ D-Alanine + UDP-N-acetylmuramoyl-L-alanyl-D-gamma-glutamyl-meso-2-6-diaminopimelate  (cytosol)
   Genes: JFOAJCFA_01257

248. murein D,D-carboxypeptidase (murein5p4p) (periplasm), EC 3.4.16.4
   H2O + two linked disacharide pentapeptide and tetrapeptide murein units (uncrosslinked, middle of chain) ⇌ D-Alanine + two linked disacharide tetrapeptide murein units (uncrosslinked, middle of chain)  (cytosol)
   Genes: JFOAJCFA_02117 or JFOAJCFA_00897 or JFOAJCFA_03348 or JFOAJCFA_00682

249. murein D,D-carboxypeptidase (murein5px4p) (periplasm), EC 3.4.16.4
   H2O + two disacharide linked murein units, pentapeptide crosslinked tetrapeptide (A2pm->D-ala) (middle of chain) ⇌ D-Alanine + two disacharide linked murein units, tetrapeptide corsslinked tetrapeptide (A2pm->D-ala) (middle of chain)  (cytosol)
   Genes: JFOAJCFA_02117 or JFOAJCFA_00897 or JFOAJCFA_03348 or JFOAJCFA_00682

250. murein D,D-endopeptidase (murein4px4p) (periplasm)
   H2O + two disacharide linked murein units, tetrapeptide corsslinked tetrapeptide (A2pm->D-ala) (middle of chain) ⇌ two linked disacharide tetrapeptide murein units (uncrosslinked, middle of chain)  (cytosol)
   Genes: JFOAJCFA_02255 or JFOAJCFA_02117 or JFOAJCFA_00897 or JFOAJCFA_03348 or JFOAJCFA_00682

251. N-Acetyl-D-glucosamine(anhydrous)N-Acetylmuramyl-tetrapeptide amidase
   H2O + N-Acetyl-D-glucosamine(anhydrous)N-Acetylmuramyl-tetrapeptide ⇌ L-alanine-D-glutamate-meso-2,6-diaminoheptanedioate-D-alanine + N-Acetyl-D-glucosamine(anhydrous)N-Acetylmuramic acid  (cytosol)
   Genes: JFOAJCFA_04417 or JFOAJCFA_02971 or JFOAJCFA_00927 or JFOAJCFA_02571 or JFOAJCFA_00115 or JFOAJCFA_00927

252. N-Acetyl-D-glucosamine(anhydrous)N-Acetylmuramyl-tripeptide amidase
   H2O + N-Acetyl-D-glucosamine(anhydrous)N-Acetylmuramyl-tripeptide ⇌ L-alanine-D-glutamate-meso-2,6-diaminoheptanedioate + N-Acetyl-D-glucosamine(anhydrous)N-Acetylmuramic acid  (cytosol)
   Genes: JFOAJCFA_04417 or JFOAJCFA_02971 or JFOAJCFA_00927 or JFOAJCFA_02571 or JFOAJCFA_00115 or JFOAJCFA_00927

253. anhydrous-N-Acetylmuramyl-tripeptide amidase
   H2O + 1,6-anhydrous-N-Acetylmuramyl-tripeptide ⇌ L-alanine-D-glutamate-meso-2,6-diaminoheptanedioate + 1,6-anhydrous-N-Acetylmuramate  (cytosol)
   Genes: JFOAJCFA_04417 or JFOAJCFA_02971 or JFOAJCFA_00927 or JFOAJCFA_02571 or JFOAJCFA_00115 or JFOAJCFA_00927